# De Novo Triacylglycerol Biosynthesis TG(18:0/22:6(4Z,7Z,10Z,13Z,16Z,19Z)/18:1(11Z)) (SMP0018845, PW019720)

Organism: Homo sapiens
Category: Metabolite Pathway / Metabolic

## Summary
A triglyceride (TG, triacylglycerol, TAG, or triacylglyceride) is an ester derived from glycerol and three fatty acids. Triglycerides are the main constituents of body fat in humans and other animals, as well as vegetable fat. They are also present in the blood to enable the bidirectional transference of adipose fat and blood glucose from the liver, and are a major component of human skin oils. (Wikipedia) De novo biosynthesis of triglycerides is also known as the phosphatidic acid pathway, and it is mainly associated with the liver and adipose tissue. All membrane-localized enzymes are coloured dark green in the image. First, dihydroxyacetone phosphate (or glycerone phosphate) from glycolysis is used by the cytosolic enzyme glycerol-3-phosphate dehydrogenase [NAD(+)] to synthesize sn-glycerol 3-phosphate. Second, the mitochondrial outer membrane enzyme glycerol-3-phosphate acyltransferase esterifies an acyl-group to the sn-1 position of sn-glycerol 3-phosphate to form 1-acyl-sn-glycerol 3-phosphate (lysophosphatidic acid or LPA). The next three steps are localized to the endoplasmic reticulum membrane. The enzyme 1-acyl-sn-glycerol-3-phosphate acyltransferase converts LPA into phosphatidic acid (1,2-diacyl-sn-glycerol 3-phosphate) by esterifying an acyl-group to the sn-2 position of the glycerol backbone. Next, magnesium-dependent phosphatidate phosphatase catalyzes the conversion of phosphatidic acid into diacylglycerol. Last, the enzyme diacylglycerol O-acyltransferase synthesizes triacylglycerol from diacylglycerol and a fatty acyl-CoA.

## Proteins
Glycerol-3-phosphate acyltransferase 1, mitochondrial (GPAM, Q9HCL2); Glycerol-3-phosphate dehydrogenase [NAD(+)], cytoplasmic (GPD1, P21695); 1-acyl-sn-glycerol-3-phosphate acyltransferase alpha (AGPAT1, Q99943); Diacylglycerol O-acyltransferase 1 (DGAT1, O75907); Phosphatidate phosphatase LPIN1 (LPIN1, Q14693)

## Metabolites
Coenzyme A; DG(18:0/22:6(4Z,7Z,10Z,13Z,16Z,19Z)/0:0); Dihydroxyacetone phosphate; Docosahexaenoyl-CoA; Glycerol 3-phosphate; Hydrogen Ion; LPA(18:0/0:0); NAD; NADH; PA(18:0/22:6(4Z,7Z,10Z,13Z,16Z,19Z)); Phosphate; Stearoyl-CoA; TG(18:0/22:6(4Z,7Z,10Z,13Z,16Z,19Z)/18:1(11Z)); Water; cis-Vaccenoyl-CoA

## Reactions
1. NADH + Dihydroxyacetone phosphate + Hydrogen Ion => NAD + Glycerol 3-phosphate; catalysed by Glycerol-3-phosphate dehydrogenase [NAD(+)], cytoplasmic (GPD1)
2. Stearoyl-CoA + Glycerol 3-phosphate => Coenzyme A + LPA(18:0/0:0); catalysed by Glycerol-3-phosphate acyltransferase 1, mitochondrial (GPAM)
3. Docosahexaenoyl-CoA + LPA(18:0/0:0) => Coenzyme A + PA(18:0/22:6(4Z,7Z,10Z,13Z,16Z,19Z)); catalysed by 1-acyl-sn-glycerol-3-phosphate acyltransferase alpha (AGPAT1)
4. Water + PA(18:0/22:6(4Z,7Z,10Z,13Z,16Z,19Z)) => DG(18:0/22:6(4Z,7Z,10Z,13Z,16Z,19Z)/0:0) + Phosphate; catalysed by Phosphatidate phosphatase LPIN1 (LPIN1)
5. DG(18:0/22:6(4Z,7Z,10Z,13Z,16Z,19Z)/0:0) + cis-Vaccenoyl-CoA => Coenzyme A + TG(18:0/22:6(4Z,7Z,10Z,13Z,16Z,19Z)/18:1(11Z)); catalysed by Diacylglycerol O-acyltransferase 1 (DGAT1)

## Linked pathways
Glycolysis via Dihydroxyacetone phosphate

## References
PMID 18238778, PMID 21873652, PMID 16214399, PMID 8944226, PMID 24549054, PMID 7772607, PMID 14702039, PMID 17974005